benzoyl-CoA biosynthesis in an organism or community that the file does not name
Subsystem of bin_016 (David-Lee86/min-com-choc), a genome-scale metabolic model of an organism or community that the file does not name. It holds 3 reactions and 1 gene.

reaction | equation | compartment | EC | gene rule | PMID
RXN-2002 | trans-cinnamoyl-CoA + H2O => (S)-3-hydroxy-3-phenylpropanoyl-CoA | cytosol | - | bin_016_contig56_31252_32046_- | -
RXN-2003: R244-RXN | (S)-3-hydroxy-3-phenylpropanoyl-CoA + NAD+ => 3-oxo-3-phenylpropanoyl-CoA + NADH + H+ | cytosol | - | - | -
RXN-2006: rxn03796 | 3-oxo-3-phenylpropanoyl-CoA + CoA => benzoyl-CoA + acetyl-CoA | cytosol | - | - | -